Exchange/demand reaction in Eubacterium saphenum ATCC 49989
Subsystem of AGORA 1.03 Eubacterium saphenum ATCC 49989, a genome-scale metabolic model of Eubacterium saphenum ATCC 49989. It holds 106 reactions and 96 genes.

reaction | equation | compartment | EC | gene rule | PMID
DM_atp_c_: Demand for ATP, Cytosolic | ATP + H2O -> ADP + H+ + phosphate | cytosol | - | g.2572.peg.548 | -
dreplication: DNA replication | -> DNA replication | cytosol | - | unknown gene and g.2572.peg.68 and g.2572.peg.716 and unknown genes and g.2572.peg.839 and unknown gene and g.2572.peg.159 and g.2572.peg.85 and unknown genes and g.2572.peg.271 and g.2572.peg.906 and g.2572.peg.141 and unknown gene and g.2572.peg.808 and g.2572.peg.96 and g.2572.peg.434 and g.2572.peg.641 and g.2572.peg.265 and (g.2572.peg.843 or g.2572.peg.319) and unknown gene and g.2572.peg.403 | -
pbiosynthesis: Protein biosynthesis | -> Protein biosynthesis | cytosol | - | g.2572.peg.168 and g.2572.peg.812 and g.2572.peg.310 and unknown gene and g.2572.peg.825 and g.2572.peg.657 and g.2572.peg.667 and g.2572.peg.463 and g.2572.peg.254 and g.2572.peg.247 and g.2572.peg.299 and g.2572.peg.534 and unknown gene and g.2572.peg.630 and g.2572.peg.805 and g.2572.peg.533 and unknown gene and g.2572.peg.221 and g.2572.peg.559 and g.2572.peg.62 and g.2572.peg.424 and g.2572.peg.721 and g.2572.peg.355 and g.2572.peg.297 and g.2572.peg.873 and unknown gene and g.2572.peg.400 and g.2572.peg.243 and g.2572.peg.373 and g.2572.peg.358 and g.2572.peg.379 and g.2572.peg.113 and g.2572.peg.564 and g.2572.peg.496 and g.2572.peg.166 and g.2572.peg.384 and g.2572.peg.685 and g.2572.peg.760 and g.2572.peg.462 and g.2572.peg.42 and g.2572.peg.345 and g.2572.peg.739 and g.2572.peg.924 and g.2572.peg.671 and g.2572.peg.570 and g.2572.peg.498 and g.2572.peg.566 and g.2572.peg.636 and g.2572.peg.121 and unknown gene and g.2572.peg.192 and g.2572.peg.772 and g.2572.peg.726 and g.2572.peg.422 and g.2572.peg.675 and unknown gene and g.2572.peg.359 and g.2572.peg.135 and g.2572.peg.816 and g.2572.peg.264 and g.2572.peg.15 and g.2572.peg.302 and g.2572.peg.110 and g.2572.peg.109 and g.2572.peg.930 and g.2572.peg.587 and g.2572.peg.94 and g.2572.peg.284 and g.2572.peg.857 and g.2572.peg.828 and g.2572.peg.522 and g.2572.peg.511 and g.2572.peg.307 and g.2572.peg.227 and g.2572.peg.44 and g.2572.peg.118 and g.2572.peg.236 | -
rtranscription: RNA transcription | -> RNA transcription | cytosol | - | g.2572.peg.25 and g.2572.peg.473 and unknown gene and g.2572.peg.895 and unknown gene and g.2572.peg.694 and g.2572.peg.899 and g.2572.peg.713 and unknown gene and g.2572.peg.206 and unknown gene and g.2572.peg.352 and unknown gene | -
Boundary reactions, cytosol, both ways: 4,5-dihydroxy-2,3-pentanedione; Produced biomass; Peptidoglycan polymer (n-1 subunits).
Boundary reactions, cytosol, leaves the system: L-homocysteine.
Boundary reactions, extracellular space, both ways: meso-2,6-Diaminoheptanedioate; 2-Demethylmenaquinone 8; 2-Oxobutanoate; 3-methyl-2-oxopentanoate; 4-Aminobenzoate; 4-hydroxybenzoate; acetate; acetaldehyde; Adenine; L-alanine; L-alanyl-L-aspartate; L-alanyl-L-glutamine; L-alanyl-L-glutamate; L-alanylglycine; L-alanyl-L-histidine; L-alanyl-L-leucine; L-alanyl-L-threonine; AMP; L-argininium(1+); L-asparagine; arsenite; arsenate; L-aspartate(1-); Biotin; butyrate; calcium(2+); Cadmium; L-cysteinylglycine; Chloride; carbon dioxide; Co2+; cytosine; Cu2+; L-cysteine; Cytidine; Deoxycytidine; Deoxyguanosine; Fe2+; Fe3+; Folate; Formate; Fumarate; L-glutamine; L-glutamate(1-); Glycine; Glycyl-L-asparagine; Glycyl-L-aspartate; Glycerol; Gly-Cys; Glycyl-L-glutamine; Glycyl-L-glutamate; Glycylleucine; Glycyl-L-methionine; Glycylphenylalanine; Glycylproline; Glycyl-L-tyrosine; Guanine; proton; Water; Hg2+; L-histidine; Hypoxanthine; L-isoleucine; Indole; potassium; L-leucine; L-methionine; L-methionyl-L-alanine; magnesium; Mn2+; Sodium; Nicotinate; Ammonium; O2; octadecanoate (n-C18:0); Ornithine; Lead; L-phenylalanine; Protoheme; hydrogenphosphate; (R)-Pantothenate; propionate; L-proline; Ubiquinone-8; Riboflavin; L-serine; Siroheme; sulfate; Spermidine; Succinate; Thiamin; L-threonine; Thymidine; L-tryptophan; L-tyrosine; uracil; L-valine; Zinc.